Glyoxylate and dicarboxylate metabolism in Enterococcus faecalis V583
Subsystem of AGORA 1.03 Enterococcus faecalis V583, a genome-scale metabolic model of Enterococcus faecalis V583. It holds 3 reactions and 2 genes.

reaction | equation | compartment | EC | gene rule | PMID
PGLYCP: Phosphoglycolate Phosphatase | 2-phosphonatoglycolate(3-) + Water -> glycolate + hydrogenphosphate | cytosol | 3.1.3.18 | 6666666.59017.peg.2782 | -
TRSARr: tartronate semialdehyde reductase | 2-Hydroxy-3-oxopropanoate + proton + Nicotinamide adenine dinucleotide - reduced <-> D-glycerate + Nicotinamide adenine dinucleotide | cytosol | 1.1.1, 1.1.1.60 | 6666666.59017.peg.2755 | -
TRSARry: tartronate semialdehyde reductase, NADP | 2-Hydroxy-3-oxopropanoate + proton + Nicotinamide adenine dinucleotide phosphate - reduced -> D-glycerate + Nicotinamide adenine dinucleotide phosphate | cytosol | - | 6666666.59017.peg.2755 | -

Genes: 6666666.59017.peg.2782, 6666666.59017.peg.2755